# Glutathione metabolism - Chlamydia pecorum P787
KEGG pathway cpec00480
Organism: Chlamydia pecorum P787 (Prokaryotes > Bacteria > Chlamydiota > Chlamydia)
Genes are placed on KEGG's reference pathway by orthology. The organism may not use every step.
Class: Metabolism > Metabolism of other amino acids

Reactions:
- Cys-Gly => Glycine + L-Cysteine. Cys-Gly + H2O <=> L-Cysteine + Glycine (R00899, EC 3.4.11.1). Catalysed by leucyl aminopeptidase: CPE3_0398.
- R-S-Cysteinylglycine => S-Substituted L-cysteine + Glycine. R-S-Cysteinylglycine + H2O <=> S-Substituted L-cysteine + Glycine (R04951, EC 3.4.11.1). Catalysed by leucyl aminopeptidase: CPE3_0398.
- NADP+ => NADPH. 6-Phospho-D-gluconate + NADP+ <=> D-Ribulose 5-phosphate + CO2 + NADPH + H+ (R01528, EC 1.1.1.44). Catalysed by 6-phosphogluconate dehydrogenase: gnd (CPE3_0416).
- NADP+ => NADPH. beta-D-Glucose 6-phosphate + NADP+ <=> D-Glucono-1,5-lactone 6-phosphate + NADPH + H+ (R02736, EC 1.1.1.363, 1.1.1.49). Catalysed by glucose-6-phosphate 1-dehydrogenase: zwf (CPE3_0526).
